# De Novo Triacylglycerol Biosynthesis TG(22:0/8:0/14:0) (SMP0101117, PW102157)

Organism: Mus musculus
Category: Metabolic

## Description
A triglyceride (TG, triacylglycerol, TAG, or triacylglyceride) is an ester derived from glycerol and three fatty acids. Triglycerides are the main constituents of body fat in humans and other animals, as well as vegetable fat. They are also present in the blood to enable the bidirectional transference of adipose fat and blood glucose from the liver, and are a major component of human skin oils (Wikipedia). De novo biosynthesis of triglycerides is also known as the phosphatidic acid pathway, and it is mainly associated with the liver and adipose tissue. All membrane-localized enzymes are coloured dark green in the image. First, dihydroxyacetone phosphate (or glycerone phosphate) from glycolysis is used by the cytosolic enzyme glycerol-3-phosphate dehydrogenase [NAD(+)] to synthesize sn-glycerol 3-phosphate. Second, the mitochondrial outer membrane enzyme glycerol-3-phosphate acyltransferase esterifies an acyl-group to the sn-1 position of sn-glycerol 3-phosphate to form 1-acyl-sn-glycerol 3-phosphate (lysophosphatidic acid or LPA). The next three steps are localized to the endoplasmic reticulum membrane. The enzyme 1-acyl-sn-glycerol-3-phosphate acyltransferase converts LPA into phosphatidic acid (1,2-diacyl-sn-glycerol 3-phosphate) by esterifying an acyl-group to the sn-2 position of the glycerol backbone. Next, magnesium-dependent phosphatidate phosphatase catalyzes the conversion of phosphatidic acid into diacylglycerol. Last, the enzyme diacylglycerol O-acyltransferase synthesizes triacylglycerol from diacylglycerol and a fatty acyl-CoA.

## Steps
1. NADH + Dihydroxyacetone phosphate + Hydrogen Ion => NAD + Glycerol 3-phosphate; enzyme: Glycerol-3-phosphate dehydrogenase [NAD(+)], cytoplasmic (Gpd1)
2. Docosanoyl-CoA + Glycerol 3-phosphate => Coenzyme A + LPA(22:0/0:0); enzyme: Glycerol-3-phosphate acyltransferase 1, mitochondrial (Gpam)
3. Transport: LPA(22:0/0:0) [Mitochondrial Outer Membrane] => LPA(22:0/0:0) [Endoplasmic Reticulum Membrane]
4. Octanoyl-CoA + LPA(22:0/0:0) => Coenzyme A + PA(22:0/8:0); enzyme: 1-acyl-sn-glycerol-3-phosphate acyltransferase beta (Agpat2)
5. Water + PA(22:0/8:0) => DG(22:0/8:0/0:0) + Phosphate; enzyme: Phosphatidate phosphatase LPIN1 (Lpin1)
6. DG(22:0/8:0/0:0) + Tetradecanoyl-CoA => Coenzyme A + TG(22:0/8:0/14:0); enzyme: Diacylglycerol O-acyltransferase 1 (Dgat1)

## Linked pathways
Glycolysis via Dihydroxyacetone phosphate

## Proteins
Diacylglycerol O-acyltransferase 1 (Dgat1, Q9Z2A7); Glycerol-3-phosphate acyltransferase 1, mitochondrial (Gpam, Q61586); Phosphatidate phosphatase LPIN1 (Lpin1, Q91ZP3); 1-acyl-sn-glycerol-3-phosphate acyltransferase beta (Agpat2, Q8K3K7); Glycerol-3-phosphate dehydrogenase [NAD(+)], cytoplasmic (Gpd1, P13707)

## Metabolites
Coenzyme A; DG(22:0/8:0/0:0); Dihydroxyacetone phosphate; Docosanoyl-CoA; Glycerol 3-phosphate; Hydrogen Ion; LPA(22:0/0:0); NAD; NADH; Octanoyl-CoA; PA(22:0/8:0); Phosphate; TG(22:0/8:0/14:0); Tetradecanoyl-CoA; Water